Pathway: Fatty acid metabolism - Xanthomonas arboricola
KEGG pathway xar01212
Organism: Xanthomonas arboricola (Prokaryotes > Bacteria > other Gammaproteobacteria > Xanthomonas)
Derived from the reference map by orthology, which does not show that the pathway is active here.
Class: Pathway map

Fatty acid biosynthesis, elongation (module M00083, complete in this genome)
(1) Acetyl-[acyl-carrier protein] + Malonyl-[acyl-carrier protein] => Acetoacetyl-[acp]. Acetyl-[acyl-carrier protein] + Malonyl-[acyl-carrier protein] <=> Acetoacetyl-[acp] + CO2 + Acyl-carrier protein (R04355, EC 2.3.1.179, 2.3.1.41). Catalysed by 3-oxoacyl-[acyl-carrier-protein] synthase I: XB05_12945, XB05_15500; 3-oxoacyl-[acyl-carrier-protein] synthase II: XB05_00345.
(2) Acetoacetyl-[acp] => (3R)-3-Hydroxybutanoyl-[acyl-carrier protein]. (3R)-3-Hydroxybutanoyl-[acyl-carrier protein] + NADP+ <=> Acetoacetyl-[acp] + NADPH + H+ (R04533, EC 1.1.1.100). Catalysed by 3-oxoacyl-[acyl-carrier protein] reductase: fabG (XB05_00335), XB05_00670, fabG (XB05_15525), XB05_18550.
(3) (3R)-3-Hydroxybutanoyl-[acyl-carrier protein] => But-2-enoyl-[acyl-carrier protein]. (3R)-3-Hydroxybutanoyl-[acyl-carrier protein] <=> But-2-enoyl-[acyl-carrier protein] + H2O (R04428, EC 4.2.1.59). Catalysed by 3-hydroxyacyl-[acyl-carrier protein] dehydratase / trans-2-decenoyl-[acyl-carrier protein] isomerase: XB05_12940; 3-hydroxyacyl-[acyl-carrier-protein] dehydratase: XB05_02040.
(4) But-2-enoyl-[acyl-carrier protein] => Butyryl-[acp]. Butyryl-[acp] + NAD+ <=> But-2-enoyl-[acyl-carrier protein] + NADH + H+ (R04429, EC 1.3.1.9). Catalysed by enoyl-[acyl-carrier protein] reductase / trans-2-enoyl-CoA reductase (NAD+): XB05_17285.
(5) Butyryl-[acp] + Malonyl-[acyl-carrier protein] => 3-Oxohexanoyl-[acp]. Butyryl-[acp] + Malonyl-[acyl-carrier protein] <=> 3-Oxohexanoyl-[acp] + CO2 + Acyl-carrier protein (R04952, EC 2.3.1.179, 2.3.1.41). Catalysed by 3-oxoacyl-[acyl-carrier-protein] synthase I: XB05_12945, XB05_15500; 3-oxoacyl-[acyl-carrier-protein] synthase II: XB05_00345.
(6) 3-Oxohexanoyl-[acp] => (3R)-3-Hydroxyhexanoyl-[acyl-carrier protein]. (3R)-3-Hydroxyhexanoyl-[acyl-carrier protein] + NADP+ <=> 3-Oxohexanoyl-[acp] + NADPH + H+ (R04953, EC 1.1.1.100). Catalysed by 3-oxoacyl-[acyl-carrier protein] reductase: fabG, XB05_00670, XB05_18550.
(7) (3R)-3-Hydroxyhexanoyl-[acyl-carrier protein] => trans-Hex-2-enoyl-[acp]. (3R)-3-Hydroxyhexanoyl-[acyl-carrier protein] <=> trans-Hex-2-enoyl-[acp] + H2O (R04954, EC 4.2.1.59). Catalysed by 3-hydroxyacyl-[acyl-carrier protein] dehydratase / trans-2-decenoyl-[acyl-carrier protein] isomerase: XB05_12940; 3-hydroxyacyl-[acyl-carrier-protein] dehydratase: XB05_02040.
(8) trans-Hex-2-enoyl-[acp] => Hexanoyl-[acp]. Hexanoyl-[acp] + NAD+ <=> trans-Hex-2-enoyl-[acp] + NADH + H+ (R04955, EC 1.3.1.9). Catalysed by enoyl-[acyl-carrier protein] reductase / trans-2-enoyl-CoA reductase (NAD+): XB05_17285.
(9) Hexanoyl-[acp] + Malonyl-[acyl-carrier protein] => 3-Oxooctanoyl-[acp]. Hexanoyl-[acp] + Malonyl-[acyl-carrier protein] <=> 3-Oxooctanoyl-[acp] + CO2 + Acyl-carrier protein (R04957, EC 2.3.1.179, 2.3.1.41). Catalysed by 3-oxoacyl-[acyl-carrier-protein] synthase I: XB05_12945, XB05_15500; 3-oxoacyl-[acyl-carrier-protein] synthase II: XB05_00345.
(10) 3-Oxooctanoyl-[acp] => (3R)-3-Hydroxyoctanoyl-[acyl-carrier protein]. (3R)-3-Hydroxyoctanoyl-[acyl-carrier protein] + NADP+ <=> 3-Oxooctanoyl-[acp] + NADPH + H+ (R04536, EC 1.1.1.100). Catalysed by 3-oxoacyl-[acyl-carrier protein] reductase: fabG, XB05_00670, XB05_18550.
(11) (3R)-3-Hydroxyoctanoyl-[acyl-carrier protein] => trans-Oct-2-enoyl-[acp]. (3R)-3-Hydroxyoctanoyl-[acyl-carrier protein] <=> trans-Oct-2-enoyl-[acp] + H2O (R04537, EC 4.2.1.59). Catalysed by 3-hydroxyacyl-[acyl-carrier protein] dehydratase / trans-2-decenoyl-[acyl-carrier protein] isomerase: XB05_12940; 3-hydroxyacyl-[acyl-carrier-protein] dehydratase: XB05_02040.
(12) trans-Oct-2-enoyl-[acp] => Octanoyl-[acp]. Octanoyl-[acp] + NAD+ <=> trans-Oct-2-enoyl-[acp] + NADH + H+ (R04958, EC 1.3.1.9). Catalysed by enoyl-[acyl-carrier protein] reductase / trans-2-enoyl-CoA reductase (NAD+): XB05_17285.
(13) Octanoyl-[acp] + Malonyl-[acyl-carrier protein] => 3-Oxodecanoyl-[acp]. Octanoyl-[acp] + Malonyl-[acyl-carrier protein] <=> 3-Oxodecanoyl-[acp] + CO2 + Acyl-carrier protein (R04960, EC 2.3.1.179, 2.3.1.41). Catalysed by 3-oxoacyl-[acyl-carrier-protein] synthase I: XB05_12945, XB05_15500; 3-oxoacyl-[acyl-carrier-protein] synthase II: XB05_00345.
(14) 3-Oxodecanoyl-[acp] => (3R)-3-Hydroxydecanoyl-[acyl-carrier protein]. (3R)-3-Hydroxydecanoyl-[acyl-carrier protein] + NADP+ <=> 3-Oxodecanoyl-[acp] + NADPH (R04534, EC 1.1.1.100). Catalysed by 3-oxoacyl-[acyl-carrier protein] reductase: fabG, XB05_00670, XB05_18550.
(15) (3R)-3-Hydroxydecanoyl-[acyl-carrier protein] => trans-Dec-2-enoyl-[acp]. (3R)-3-Hydroxydecanoyl-[acyl-carrier protein] <=> trans-Dec-2-enoyl-[acp] + H2O (R04535, EC 4.2.1.59). Catalysed by 3-hydroxyacyl-[acyl-carrier protein] dehydratase / trans-2-decenoyl-[acyl-carrier protein] isomerase: XB05_12940; 3-hydroxyacyl-[acyl-carrier-protein] dehydratase: XB05_02040.
(16) trans-Dec-2-enoyl-[acp] => Decanoyl-[acp]. Decanoyl-[acp] + NAD+ <=> trans-Dec-2-enoyl-[acp] + NADH + H+ (R04961, EC 1.3.1.9). Catalysed by enoyl-[acyl-carrier protein] reductase / trans-2-enoyl-CoA reductase (NAD+): XB05_17285.
(17) Decanoyl-[acp] + Malonyl-[acyl-carrier protein] => 3-Oxododecanoyl-[acp]. Decanoyl-[acp] + Malonyl-[acyl-carrier protein] <=> 3-Oxododecanoyl-[acp] + CO2 + Acyl-carrier protein (R04963, EC 2.3.1.179, 2.3.1.41). Catalysed by 3-oxoacyl-[acyl-carrier-protein] synthase I: XB05_12945, XB05_15500; 3-oxoacyl-[acyl-carrier-protein] synthase II: XB05_00345.
(18) 3-Oxododecanoyl-[acp] => (3R)-3-Hydroxydodecanoyl-[acyl-carrier protein]. (3R)-3-Hydroxydodecanoyl-[acyl-carrier protein] + NADP+ <=> 3-Oxododecanoyl-[acp] + NADPH + H+ (R04964, EC 1.1.1.100). Catalysed by 3-oxoacyl-[acyl-carrier protein] reductase: fabG, XB05_00670, XB05_18550.
(19) (3R)-3-Hydroxydodecanoyl-[acyl-carrier protein] => trans-Dodec-2-enoyl-[acp]. (3R)-3-Hydroxydodecanoyl-[acyl-carrier protein] <=> trans-Dodec-2-enoyl-[acp] + H2O (R04965, EC 4.2.1.59). Catalysed by 3-hydroxyacyl-[acyl-carrier protein] dehydratase / trans-2-decenoyl-[acyl-carrier protein] isomerase: XB05_12940; 3-hydroxyacyl-[acyl-carrier-protein] dehydratase: XB05_02040.
(20) trans-Dodec-2-enoyl-[acp] => Dodecanoyl-[acyl-carrier protein]. Dodecanoyl-[acyl-carrier protein] + NAD+ <=> trans-Dodec-2-enoyl-[acp] + NADH + H+ (R04724, EC 1.3.1.9). Catalysed by enoyl-[acyl-carrier protein] reductase / trans-2-enoyl-CoA reductase (NAD+): XB05_17285.
(21) Dodecanoyl-[acyl-carrier protein] + Malonyl-[acyl-carrier protein] => 3-Oxotetradecanoyl-[acp]. Dodecanoyl-[acyl-carrier protein] + Malonyl-[acyl-carrier protein] <=> 3-Oxotetradecanoyl-[acp] + CO2 + Acyl-carrier protein (R04726, EC 2.3.1.179, 2.3.1.41). Catalysed by 3-oxoacyl-[acyl-carrier-protein] synthase I: XB05_12945, XB05_15500; 3-oxoacyl-[acyl-carrier-protein] synthase II: XB05_00345.
(22) 3-Oxotetradecanoyl-[acp] => (3R)-3-Hydroxytetradecanoyl-[acyl-carrier protein]. (3R)-3-Hydroxytetradecanoyl-[acyl-carrier protein] + NADP+ <=> 3-Oxotetradecanoyl-[acp] + NADPH + H+ (R04566, EC 1.1.1.100). Catalysed by 3-oxoacyl-[acyl-carrier protein] reductase: fabG, XB05_00670, XB05_18550.
(23) (3R)-3-Hydroxytetradecanoyl-[acyl-carrier protein] => trans-Tetradec-2-enoyl-[acp]. (3R)-3-Hydroxytetradecanoyl-[acyl-carrier protein] <=> trans-Tetradec-2-enoyl-[acp] + H2O (R04568, EC 4.2.1.59). Catalysed by 3-hydroxyacyl-[acyl-carrier protein] dehydratase / trans-2-decenoyl-[acyl-carrier protein] isomerase: XB05_12940; 3-hydroxyacyl-[acyl-carrier-protein] dehydratase: XB05_02040.
(24) trans-Tetradec-2-enoyl-[acp] => Tetradecanoyl-[acp]. Tetradecanoyl-[acp] + NAD+ <=> trans-Tetradec-2-enoyl-[acp] + NADH + H+ (R04966, EC 1.3.1.9). Catalysed by enoyl-[acyl-carrier protein] reductase / trans-2-enoyl-CoA reductase (NAD+): XB05_17285.
(25) Tetradecanoyl-[acp] + Malonyl-[acyl-carrier protein] => 3-Oxohexadecanoyl-[acp]. Tetradecanoyl-[acp] + Malonyl-[acyl-carrier protein] <=> 3-Oxohexadecanoyl-[acp] + CO2 + Acyl-carrier protein (R04968, EC 2.3.1.179, 2.3.1.41). Catalysed by 3-oxoacyl-[acyl-carrier-protein] synthase I: XB05_12945, XB05_15500; 3-oxoacyl-[acyl-carrier-protein] synthase II: XB05_00345.
(26) 3-Oxohexadecanoyl-[acp] => (3R)-3-Hydroxypalmitoyl-[acyl-carrier protein]. (3R)-3-Hydroxypalmitoyl-[acyl-carrier protein] + NADP+ <=> 3-Oxohexadecanoyl-[acp] + NADPH + H+ (R04543, EC 1.1.1.100). Catalysed by 3-oxoacyl-[acyl-carrier protein] reductase: fabG, XB05_00670, XB05_18550.
(27) (3R)-3-Hydroxypalmitoyl-[acyl-carrier protein] => trans-Hexadec-2-enoyl-[acp]. (3R)-3-Hydroxypalmitoyl-[acyl-carrier protein] <=> trans-Hexadec-2-enoyl-[acp] + H2O (R04544, EC 4.2.1.59). Catalysed by 3-hydroxyacyl-[acyl-carrier protein] dehydratase / trans-2-decenoyl-[acyl-carrier protein] isomerase: XB05_12940; 3-hydroxyacyl-[acyl-carrier-protein] dehydratase: XB05_02040.
(28) trans-Hexadec-2-enoyl-[acp] => Hexadecanoyl-[acp]. Hexadecanoyl-[acp] + NAD+ <=> trans-Hexadec-2-enoyl-[acp] + NADH + H+ (R04969, EC 1.3.1.9). Catalysed by enoyl-[acyl-carrier protein] reductase / trans-2-enoyl-CoA reductase (NAD+): XB05_17285.

beta-Oxidation (module M00087, complete in this genome)
(1) Palmitoyl-CoA => trans-Hexadec-2-enoyl-CoA. Palmitoyl-CoA + FAD <=> trans-Hexadec-2-enoyl-CoA + FADH2 (R01279, EC 1.3.99.-). Catalysed by acyl-CoA dehydrogenase: fadE (XB05_09940).
(2) trans-Hexadec-2-enoyl-CoA <=> (S)-3-Hydroxyhexadecanoyl-CoA. (S)-3-Hydroxyhexadecanoyl-CoA <=> trans-Hexadec-2-enoyl-CoA + H2O (R04738, EC 4.2.1.17). Catalysed by 3-hydroxyacyl-CoA dehydrogenase / enoyl-CoA hydratase / 3-hydroxybutyryl-CoA epimerase: XB05_01550.
(3) (S)-3-Hydroxyhexadecanoyl-CoA <=> 3-Oxopalmitoyl-CoA. (S)-3-Hydroxyhexadecanoyl-CoA + NAD+ <=> 3-Oxopalmitoyl-CoA + NADH + H+ (R04737, EC 1.1.1.35). Catalysed by 3-hydroxyacyl-CoA dehydrogenase / enoyl-CoA hydratase / 3-hydroxybutyryl-CoA epimerase: XB05_01550; 3-hydroxyacyl-CoA dehydrogenase: XB05_05475.
(4) 3-Oxopalmitoyl-CoA <=> Tetradecanoyl-CoA + Acetyl-CoA. Tetradecanoyl-CoA + Acetyl-CoA <=> CoA + 3-Oxopalmitoyl-CoA (R03991, EC 2.3.1.16). Catalysed by acetyl-CoA acyltransferase: XB05_05470.
(5) Tetradecanoyl-CoA => trans-Tetradec-2-enoyl-CoA. Tetradecanoyl-CoA + FAD <=> trans-Tetradec-2-enoyl-CoA + FADH2 (R03990, EC 1.3.99.-). Catalysed by acyl-CoA dehydrogenase: fadE.
(6) trans-Tetradec-2-enoyl-CoA <=> (S)-3-Hydroxytetradecanoyl-CoA. (S)-3-Hydroxytetradecanoyl-CoA <=> trans-Tetradec-2-enoyl-CoA + H2O (R04740, EC 4.2.1.17). Catalysed by 3-hydroxyacyl-CoA dehydrogenase / enoyl-CoA hydratase / 3-hydroxybutyryl-CoA epimerase: XB05_01550.
(7) (S)-3-Hydroxytetradecanoyl-CoA <=> 3-Oxotetradecanoyl-CoA. (S)-3-Hydroxytetradecanoyl-CoA + NAD+ <=> 3-Oxotetradecanoyl-CoA + NADH (R04739, EC 1.1.1.35). Catalysed by 3-hydroxyacyl-CoA dehydrogenase / enoyl-CoA hydratase / 3-hydroxybutyryl-CoA epimerase: XB05_01550; 3-hydroxyacyl-CoA dehydrogenase: XB05_05475.
(8) 3-Oxotetradecanoyl-CoA <=> Lauroyl-CoA + Acetyl-CoA. Lauroyl-CoA + Acetyl-CoA <=> CoA + 3-Oxotetradecanoyl-CoA (R03858, EC 2.3.1.16). Catalysed by acetyl-CoA acyltransferase: XB05_05470.
(9) Lauroyl-CoA => 2-trans-Dodecenoyl-CoA. Lauroyl-CoA + FAD <=> 2-trans-Dodecenoyl-CoA + FADH2 (R03857, EC 1.3.99.-). Catalysed by acyl-CoA dehydrogenase: fadE.
(10) 2-trans-Dodecenoyl-CoA <=> (S)-3-Hydroxydodecanoyl-CoA. (S)-3-Hydroxydodecanoyl-CoA <=> 2-trans-Dodecenoyl-CoA + H2O (R04170, EC 4.2.1.17). Catalysed by 3-hydroxyacyl-CoA dehydrogenase / enoyl-CoA hydratase / 3-hydroxybutyryl-CoA epimerase: XB05_01550.
(11) (S)-3-Hydroxydodecanoyl-CoA <=> 3-Oxododecanoyl-CoA. (S)-3-Hydroxydodecanoyl-CoA + NAD+ <=> 3-Oxododecanoyl-CoA + NADH + H+ (R04741, EC 1.1.1.35). Catalysed by 3-hydroxyacyl-CoA dehydrogenase / enoyl-CoA hydratase / 3-hydroxybutyryl-CoA epimerase: XB05_01550; 3-hydroxyacyl-CoA dehydrogenase: XB05_05475.
(12) 3-Oxododecanoyl-CoA <=> Decanoyl-CoA + Acetyl-CoA. Decanoyl-CoA + Acetyl-CoA <=> CoA + 3-Oxododecanoyl-CoA (R04742, EC 2.3.1.16). Catalysed by acetyl-CoA acyltransferase: XB05_05470.
(13) Decanoyl-CoA => trans-Dec-2-enoyl-CoA. Decanoyl-CoA + FAD <=> trans-Dec-2-enoyl-CoA + FADH2 (R04754, EC 1.3.99.-). Catalysed by acyl-CoA dehydrogenase: fadE.
(14) trans-Dec-2-enoyl-CoA <=> (S)-Hydroxydecanoyl-CoA. (S)-Hydroxydecanoyl-CoA <=> trans-Dec-2-enoyl-CoA + H2O (R04744, EC 4.2.1.17). Catalysed by 3-hydroxyacyl-CoA dehydrogenase / enoyl-CoA hydratase / 3-hydroxybutyryl-CoA epimerase: XB05_01550.
(15) (S)-Hydroxydecanoyl-CoA <=> 3-Oxodecanoyl-CoA. (S)-Hydroxydecanoyl-CoA + NAD+ <=> 3-Oxodecanoyl-CoA + NADH + H+ (R04743, EC 1.1.1.35). Catalysed by 3-hydroxyacyl-CoA dehydrogenase: XB05_05475.
(16) 3-Oxodecanoyl-CoA <=> Octanoyl-CoA + Acetyl-CoA. Octanoyl-CoA + Acetyl-CoA <=> CoA + 3-Oxodecanoyl-CoA (R03778, EC 2.3.1.16). Catalysed by acetyl-CoA acyltransferase: XB05_05470.
(17) Octanoyl-CoA => trans-Oct-2-enoyl-CoA. Octanoyl-CoA + FAD <=> trans-Oct-2-enoyl-CoA + FADH2 (R03777, EC 1.3.99.-). Catalysed by acyl-CoA dehydrogenase: fadE.
(18) trans-Oct-2-enoyl-CoA <=> (S)-3-Hydroxyoctanoyl-CoA. (S)-3-Hydroxyoctanoyl-CoA <=> trans-Oct-2-enoyl-CoA + H2O (R04746, EC 4.2.1.17). Catalysed by 3-hydroxyacyl-CoA dehydrogenase / enoyl-CoA hydratase / 3-hydroxybutyryl-CoA epimerase: XB05_01550.
(19) (S)-3-Hydroxyoctanoyl-CoA <=> 3-Oxooctanoyl-CoA. (S)-3-Hydroxyoctanoyl-CoA + NAD+ <=> 3-Oxooctanoyl-CoA + NADH + H+ (R04745, EC 1.1.1.35). Catalysed by 3-hydroxyacyl-CoA dehydrogenase / enoyl-CoA hydratase / 3-hydroxybutyryl-CoA epimerase: XB05_01550; 3-hydroxyacyl-CoA dehydrogenase: XB05_05475.
(20) 3-Oxooctanoyl-CoA <=> Hexanoyl-CoA + Acetyl-CoA. Hexanoyl-CoA + Acetyl-CoA <=> CoA + 3-Oxooctanoyl-CoA (R04747, EC 2.3.1.16). Catalysed by acetyl-CoA acyltransferase: XB05_05470.
(21) Hexanoyl-CoA => trans-Hex-2-enoyl-CoA. Hexanoyl-CoA + FAD <=> trans-Hex-2-enoyl-CoA + FADH2 (R04751, EC 1.3.99.-). Catalysed by acyl-CoA dehydrogenase: fadE.
(22) trans-Hex-2-enoyl-CoA <=> (S)-Hydroxyhexanoyl-CoA. (S)-Hydroxyhexanoyl-CoA <=> trans-Hex-2-enoyl-CoA + H2O (R04749, EC 4.2.1.17). Catalysed by 3-hydroxyacyl-CoA dehydrogenase / enoyl-CoA hydratase / 3-hydroxybutyryl-CoA epimerase: XB05_01550.
(23) (S)-Hydroxyhexanoyl-CoA <=> 3-Oxohexanoyl-CoA. (S)-Hydroxyhexanoyl-CoA + NAD+ <=> 3-Oxohexanoyl-CoA + NADH + H+ (R04748, EC 1.1.1.35). Catalysed by 3-hydroxyacyl-CoA dehydrogenase / enoyl-CoA hydratase / 3-hydroxybutyryl-CoA epimerase: XB05_01550; 3-hydroxyacyl-CoA dehydrogenase: XB05_05475.
(24) 3-Oxohexanoyl-CoA <=> Butanoyl-CoA + Acetyl-CoA. Acetyl-CoA + Butanoyl-CoA <=> CoA + 3-Oxohexanoyl-CoA (R01177, EC 2.3.1.16, 2.3.1.9). Catalysed by acetyl-CoA C-acetyltransferase: XB05_01705, XB05_17745; acetyl-CoA acyltransferase: XB05_05470.
(25) Butanoyl-CoA <=> Crotonoyl-CoA. Butanoyl-CoA + FAD <=> FADH2 + Crotonoyl-CoA (R01175, EC 1.3.99.-). Catalysed by acyl-CoA dehydrogenase: fadE.
(26) Crotonoyl-CoA <=> (S)-3-Hydroxybutanoyl-CoA. (S)-3-Hydroxybutanoyl-CoA <=> Crotonoyl-CoA + H2O (R03026, EC 4.2.1.17). Catalysed by 3-hydroxyacyl-CoA dehydrogenase / enoyl-CoA hydratase / 3-hydroxybutyryl-CoA epimerase: XB05_01550.
(27) (S)-3-Hydroxybutanoyl-CoA <=> Acetoacetyl-CoA. (S)-3-Hydroxybutanoyl-CoA + NAD+ <=> Acetoacetyl-CoA + NADH + H+ (R01975, EC 1.1.1.35). Catalysed by 3-hydroxyacyl-CoA dehydrogenase / enoyl-CoA hydratase / 3-hydroxybutyryl-CoA epimerase: XB05_01550; 3-hydroxyacyl-CoA dehydrogenase: XB05_05475.
(28) Acetoacetyl-CoA <=> Acetyl-CoA. 2 Acetyl-CoA <=> CoA + Acetoacetyl-CoA (R00238, EC 2.3.1.16, 2.3.1.9). Catalysed by acetyl-CoA C-acetyltransferase: XB05_01705, XB05_17745; acetyl-CoA acyltransferase: XB05_05470.

Fatty acid biosynthesis, initiation (module M00082, complete in this genome)
(1) Acetyl-CoA => Malonyl-CoA. ATP + Acetyl-CoA + HCO3- <=> ADP + Orthophosphate + Malonyl-CoA (R00742, EC 6.4.1.2). Catalysed by acetyl-CoA carboxylase, biotin carboxylase subunit: XB05_19650; acetyl-CoA carboxylase carboxyl transferase subunit alpha: XB05_02015; acetyl-CoA carboxylase carboxyl transferase subunit beta: XB05_08260; acetyl-CoA carboxylase biotin carboxyl carrier protein: XB05_19660.
(2) Malonyl-CoA => Malonyl-[acyl-carrier protein]. Malonyl-CoA + Acyl-carrier protein <=> CoA + Malonyl-[acyl-carrier protein] (R01626, EC 2.3.1.39). Catalysed by [acyl-carrier-protein] S-malonyltransferase: XB05_00330, XB05_19825.
(3) From the substrate of step 1: Acetyl-CoA => Acetyl-[acyl-carrier protein]. Reaction R01624. No gene is listed for this step.
(4) Acetyl-[acyl-carrier protein] + Malonyl-[acyl-carrier protein] => Acetoacetyl-[acp]. Reaction R04355 (XB05_12945, XB05_15500, XB05_00345), as in step 1 of module M00083.
Alternative to steps 3-4: Acetyl-CoA + Malonyl-[acyl-carrier protein] => Acetoacetyl-[acp]. Acetyl-CoA + Malonyl-[acyl-carrier protein] <=> Acetoacetyl-[acp] + CoA + CO2 (R10707, EC 2.3.1.180). Catalysed by 3-oxoacyl-[acyl-carrier-protein] synthase III: XB05_00320, XB05_04895, XB05_07745.

Further reactions
Hexadecanoic acid => Palmitoyl-CoA. ATP + Hexadecanoic acid + CoA <=> AMP + Palmitoyl-CoA + Diphosphate (R01280, EC 6.2.1.3). Catalysed by long-chain-fatty-acid---CoA ligase: XB05_04505.
Hexadecanoyl-[acp] => 3-Oxostearoyl-[acp]. Hexadecanoyl-[acp] + Malonyl-[acyl-carrier protein] <=> 3-Oxostearoyl-[acp] + Acyl-carrier protein + CO2 (R07762, EC 2.3.1.179, 2.3.1.41). Catalysed by 3-oxoacyl-[acyl-carrier-protein] synthase I: XB05_12945, XB05_15500; 3-oxoacyl-[acyl-carrier-protein] synthase II: XB05_00345.
3-Oxostearoyl-[acp] => (3R)-3-Hydroxyoctadecanoyl-[acyl-carrier protein]. 3-Oxostearoyl-[acp] + NADPH + H+ <=> (3R)-3-Hydroxyoctadecanoyl-[acyl-carrier protein] + NADP+ (R07763, EC 1.1.1.100). Catalysed by 3-oxoacyl-[acyl-carrier protein] reductase: fabG, XB05_00670, XB05_18550.
(3R)-3-Hydroxyoctadecanoyl-[acyl-carrier protein] => (2E)-Octadecenoyl-[acp]. (3R)-3-Hydroxyoctadecanoyl-[acyl-carrier protein] <=> (2E)-Octadecenoyl-[acp] + H2O (R07764, EC 2.3.1.-, 4.2.1.-). Catalysed by 3-hydroxyacyl-[acyl-carrier-protein] dehydratase: XB05_02040.
Links Stearoyl-CoA and Oleoyl-CoA. Stearoyl-CoA + 2 Ferrocytochrome b5 + Oxygen + 2 H+ <=> Oleoyl-CoA + 2 Ferricytochrome b5 + 2 H2O (R02222, EC 1.14.19.1). Catalysed by stearoyl-CoA desaturase (Delta-9 desaturase): XB05_01880, XB05_17585.
Links Stearoyl-CoA and Oleoyl-CoA. Stearoyl-CoA + NADPH + H+ + Oxygen <=> Oleoyl-CoA + NADP+ + 2 H2O (R12048, EC 1.14.19.-). Catalysed by NADPH-dependent stearoyl-CoA 9-desaturase: XB05_14725; stearoyl-CoA 9-desaturase NADPH oxidoreductase: XB05_14730.

Modules complete in this genome
beta-Oxidation, acyl-CoA synthesis (M00086)
Fatty acid biosynthesis, initiation (M00082)
Fatty acid biosynthesis, elongation (M00083)
beta-Oxidation (M00087)
